One subsystem of SRR9206252.asm1 (Gibbons-Lab/2021_microbiome_course_data), a genome-scale metabolic model of an organism or community that the file does not name: 11 reactions and 9 genes.
The model file names no subsystems; reactions are grouped by the subsystem or pathway that their identifiers have in BiGG, VMH, KEGG or MetaCyc, so a group may be only a fragment of its pathway.

1. Aldehyde dehydrogenase  aminoacetaldehyde  NAD
   Aminoacetaldehyde C2H5NO + H2O + Nicotinamide adenine dinucleotide → Glycine + 2 H+ + Nicotinamide adenine dinucleotide - reduced  (cytosol)

2. Arabinose reductase, EC 1.1.1.2, 1.1.1.21
   L-Arabinose + H+ + Nicotinamide adenine dinucleotide phosphate - reduced ⇌ L Arabinitol + Nicotinamide adenine dinucleotide phosphate  (cytosol)
   Genes: k141_115_5

3. Galactarate dehydratase, EC 4.2.1.42
   D Galactarate → 5 Dehydro 4 deoxy D glucarate + H2O  (cytosol)
   Genes: k141_65_19

4. 5 dehydro 4 deoxyglucarate dehydratase
   5 Dehydro 4 deoxy D glucarate + H+ → 2 5 Dioxopentanoate + CO2 + H2O  (cytosol)

5. Glyoxalate carboligase, EC 4.1.1.47
   2 Glyoxylate + H+ → 2 Hydroxy 3 oxopropanoate + CO2  (cytosol)
   Genes: k141_122_75

6. 2 hydroxy 3 oxopropionate reductase  NAD, EC 1.1.1.60
   (R)-Glycerate + Nicotinamide adenine dinucleotide ⇌ 2 Hydroxy 3 oxopropanoate + H+ + Nicotinamide adenine dinucleotide - reduced  (cytosol)

7. Gluconokinase, EC 2.7.1.12
   ATP + D Gluconate ⇌ 6-Phospho-D-gluconate + ADP + H+  (cytosol)
   Genes: k141_23_65

8. Inositol catabolic reactions  lumped
   2-Inosose + ATP → ADP + Dihydroxyacetone phosphate + 2 H+ + Malonate semialdehyde  (cytosol)
   Genes: k141_122_75 and k141_158_6 and k141_35_160

9. Alpha N arabinofuranosidase
   Alpha L Arabinan + 3 H2O → 3 L-Arabinose  (extracellular space)
   Genes: k141_36_87

10. B phosphoglucomutase, EC 5.4.2.6
   Beta D glucose 6 phosphate ⇌ Beta D Glucose 1 phosphate  (cytosol)
   Genes: k141_154_163

11. Succinate dehydrogenase
   Flavin adenine dinucleotide reduced [cytosol] + 2 H+ [extracellular space] + Menaquinone 7 [cytosol] → Flavin adenine dinucleotide oxidized [cytosol] + 2 H+ [cytosol] + Menaquinol 7 [cytosol]
   Genes: k141_4_34

Genes: k141_115_5, k141_65_19, k141_122_75, k141_23_65, k141_158_6, k141_35_160, k141_36_87, k141_154_163, k141_4_34

Subsystem: Carbohydrates and related molecules